Oxidoreduction of electron transfer metabolites in an organism or community that the file does not name
Subsystem of SRR9222398.asm1 (Gibbons-Lab/2021_microbiome_course_data), a genome-scale metabolic model of an organism or community that the file does not name. It holds 3 reactions and 5 genes.
The model file names no subsystems; reactions are grouped by the subsystem or pathway that their identifiers have in BiGG, VMH, KEGG or MetaCyc, so a group may be only a fragment of its pathway.

1. FNRR3
   Oxidized ferredoxin + Hydrogen -> Reduced ferredoxin + 2 H+  (cytosol)
   Genes: k141_140_51 or k141_74_8

2. NADH dehydrogenase (ubiquinone-8 & 3.5 protons) (NADH6), EC 1.6.5.3
   4.5 H+ [cytosol] + NADH [cytosol] + Ubiquinone-8 [cytosol] -> 3.5 H+ [extracellular space] + NAD+ [cytosol] + Ubiquinol-8 [cytosol]
   Genes: k141_140_47 and k141_140_50 and k141_140_51

3. Succinyl-coA reductase (NADPH) (SSCOARy), EC 1.2.1.76
   H+ + NADPH + Succinyl-CoA <-> CoA + NADP+ + Succinic semialdehyde  (cytosol)
   Genes: k141_33_53

Genes: k141_140_51, k141_74_8, k141_140_47, k141_140_50, k141_33_53